Terpenoid backbone biosynthesis in Mus musculus
Subsystem of Path2Models BMID000000141688, a genome-scale metabolic model of Mus musculus. It holds 17 reactions and 33 genes.
The model assigns no subsystems; reactions are grouped by the KEGG pathway of their KEGG reaction, so a group may be only a fragment of its pathway. Arrows are two-way because the pipeline did not curate directions.

1. acetyl-CoA:acetoacetyl-CoA C-acetyltransferase (thioester-hydrolysing, carboxymethyl-forming), EC 2.3.3.10, 4.1.3.5
   H(+) + CoA + (3S)-3-hydroxy-3-methylglutaryl-CoA(5-) ⇌ acetoacetyl-CoA(4-) + H2O + acetyl-CoA(4-)  (intracellular)
   Genes: Hmgcs2 or Hmgcs1
   KEGG R01978

2. Acetyl-CoA:acetyl-CoA C-acetyltransferase, EC 2.3.1.16, 2.3.1.9
   CoA + acetoacetyl-CoA(4-) ⇌ 2 acetyl-CoA(4-)  (intracellular)
   Genes: Acat1 or Acat2
   KEGG R00238

3. (R)-Mevalonate:NADP+ oxidoreductase (CoA acylating), EC 1.1.1.34
   2 H(+) + (3S)-3-hydroxy-3-methylglutaryl-CoA(5-) + 2 NADPH ⇌ CoA + (R)-mevalonate + 2 NADP(+)  (intracellular)
   Genes: Hmgcr or MetaCyc_MGI_107592_MONOMER or MetaCyc_MGI_96159_MONOMER
   KEGG R02082

4. ATP:(R)-mevalonate 5-phosphotransferase, EC 2.7.1.36
   H(+) + (R)-5-phosphonatomevalonate(3-) + ADP ⇌ ATP + (R)-mevalonate  (intracellular)
   Genes: Mvk or MetaCyc_MGI_107624_MONOMER
   KEGG R02245

5. Isopentenyl-diphosphate delta3-delta2-isomerase, EC 5.3.3.2
   Dimethylallyl diphosphate ⇌ Isopentenyl diphosphate  (intracellular)
   Genes: Idi1 or Idi2 or MetaCyc_MGI_1915243_MONOMER or MetaCyc_MGI_2444315_MONOMER or MetaCyc_MGI_2442264_MONOMER
   KEGG R01123

6. ATP:(R)-5-diphosphomevalonate carboxy-lyase (adding ATP; isopentenyl-diphosphate-forming), EC 4.1.1.33
   H(+) + CO(2) + ADP + Isopentenyl diphosphate + phosphate ⇌ ATP + (R)-Mevalonate-5-diphosphate  (intracellular)
   Genes: Mvd or MetaCyc_MGI_2179327_MONOMER
   KEGG R01121

7. ATP:(R)-5-phosphomevalonate phosphotransferase, EC 2.7.4.2
   (R)-Mevalonate-5-diphosphate + ADP ⇌ H(+) + ATP + (R)-5-phosphonatomevalonate(3-)  (intracellular)
   Genes: 101056319 or Pmvk or MetaCyc_MGI_1915853_MONOMER
   KEGG R03245

8. GPPSYN-RXN, EC 2.5.1.1, 2.5.1.10, 2.5.1.29
   Dimethylallyl diphosphate + Isopentenyl diphosphate ⇌ Geranyl diphosphate + diphosphate(3-)  (intracellular)
   Genes: Fdps or Ggps1 or MetaCyc_MGI_1341724_MONOMER or MetaCyc_MGI_104888_MONOMER
   KEGG R01658

9. Geranyl-diphosphate:isopentenyl-diphosphate geranyltrans-transferase, EC 2.5.1.1, 2.5.1.10, 2.5.1.29
   Geranyl diphosphate + Isopentenyl diphosphate ⇌ diphosphate(3-) + Farnesyl diphosphate  (intracellular)
   Genes: Fdps or Ggps1 or MetaCyc_MGI_1341724_MONOMER or MetaCyc_MGI_104888_MONOMER
   KEGG R02003

10. trans,trans-Farnesyl-diphosphate:isopentenyl-diphosphate farnesyltranstransferase, EC 2.5.1.29
   Farnesyl diphosphate + Isopentenyl diphosphate ⇌ diphosphate(3-) + Geranylgeranyl diphosphate  (intracellular)
   Genes: Ggps1 or MetaCyc_MGI_1341724_MONOMER
   KEGG R02061

11. (2E,6E)-farnesyl-diphosphate:isopentenyl-diphosphate cistransferase (adding 10-55 isopentenyl units), EC 2.5.1.87
   Farnesyl diphosphate + Isopentenyl diphosphate ⇌ diphosphate(3-) + Dehydrodolichol diphosphate  (intracellular)
   Genes: Dhdds
   KEGG R05556

12. (2E,6E)-farnesyl-diphosphate:isopentenyl-diphosphate farnesyltranstransferase (adding 7 isopentenyl units), EC 2.5.1.91
   H(+) + Farnesyl diphosphate + 7 Isopentenyl diphosphate ⇌ 7 diphosphate(3-) + all-trans-decaprenyl diphosphate  (intracellular)
   Genes: Pdss1 or Pdss2
   KEGG R09249

13. farnesyl-diphosphate:protein-cysteine farnesyltransferase, EC 2.5.1.58
   Farnesyl diphosphate + Protein-cysteine ⇌ diphosphate(3-) + S-Farnesyl protein  (intracellular)
   Genes: Fntb or Fnta
   KEGG R09844

14. CAAX protease, EC 3.4.22.-, 3.4.24.84
   H2O + S-Farnesyl protein ⇌ a peptide + Protein C-terminal S-farnesyl-L-cysteine  (intracellular)
   Genes: Rce1 or Zmpste24
   KEGG R09845

15. S-Adenosyl-L-methionine:protein-C-terminal-S-farnesyl-L-cysteine O-methyltransferase, EC 2.1.1.100
   S-adenosyl-L-homocysteine + Protein C-terminal S-farnesyl-L-cysteine methyl ester ⇌ S-adenosyl-L-methionine + Protein C-terminal S-farnesyl-L-cysteine  (intracellular)
   Genes: Icmt
   KEGG R04496

16. geranyl-diphosphate:isopentenyl-diphosphate transtransferase (adding 7 isopentenyl units), EC 2.5.1.84
   H(+) + Geranyl diphosphate + 7 Isopentenyl diphosphate ⇌ 7 diphosphate(3-) + Solanesyl diphosphate  (intracellular)
   Genes: MetaCyc_MGI_1918615_MONOMER
   KEGG R09250

17. S-(2E,6E)-farnesyl-L-cysteine oxidase, EC 1.8.3.5, 1.8.3.6
   H2O + dioxygen + S-(2E,6E)-farnesyl-L-cysteine ⇌ (2E,6E)-farnesal + hydrogen peroxide + L-cysteine zwitterion  (intracellular)
   Genes: Pcyox1
   KEGG R09562